AGORA2 Kocuria rhizophila DC2201: genome-scale metabolic model of Kocuria rhizophila DC2201 (version 2.01)
AGORA2 reconstructs the metabolism of human-associated microbes: drafts from KBase/ModelSEED refined with the DEMETER pipeline (Heinken et al. 2023, PMID 36658342).

The model has 1223 reactions, 1095 metabolites and 778 genes. Metabolites by compartment: cytoplasm 966, extracellular 129.
Reactions are grouped by the subsystem they have in other AGORA2 strains.

Subsystems (reactions, genes):
- Exchange/demand reaction: 146, 103
- Transport, extracellular: 139, 73
- Fatty acid synthesis: 118, 16
- Glycerophospholipid metabolism: 85, 19
- Nucleotide interconversion: 61, 40
- Valine, leucine, and isoleucine metabolism: 40, 37
- Cell wall biosynthesis: 38, 15
- Folate metabolism: 30, 24
- Glycolysis/gluconeogenesis: 28, 37
- Methionine and cysteine metabolism: 24, 24
- Glycine, serine, alanine, and threonine metabolism: 20, 27
- Citric acid cycle: 19, 24
- Peptide metabolism: 18, 5
- Terpenoid backbone biosynthesis: 18, 9
- Arginine and proline metabolism: 17, 20
- NAD metabolism: 17, 16
- Histidine metabolism: 17, 17
- Respiration: 17, 22
- Pentose phosphate pathway: 17, 15
- Fructose and mannose metabolism: 17, 12
- Starch and sucrose metabolism: 14, 6
- Vitamin B2 metabolism: 14, 14
- Aminosugar metabolism: 13, 9
- CoA synthesis: 12, 13
- Propanoate metabolism: 12, 20
- Pyruvate metabolism: 12, 16
- Phenylalanine metabolism: 12, 14
- Butanoate metabolism: 11, 17
- Glutamate metabolism: 11, 14
- Purine catabolism: 11, 10
- Purine synthesis: 11, 11
- Ubiquinone and other terpenoid-quinone biosynthesis: 11, 10
- Pyrimidine catabolism: 11, 7
- Tryptophan metabolism: 10, 14
- Pyrimidine synthesis: 10, 13
- Heme synthesis: 10, 10
- Thiamine metabolism: 10, 9
- Lysine metabolism: 9, 10
- Alanine and aspartate metabolism: 9, 10
- Glyoxylate and dicarboxylate metabolism: 9, 11
- Tyrosine metabolism: 8, 15
- Fatty acid oxidation: 8, 5
- Vitamin B12 metabolism: 8, 2
- Sulfur metabolism: 7, 9
- Vitamin B6 metabolism: 6, 6
- Pentose and glucuronate interconversions: 6, 6
- Urea cycle: 6, 6
- Beta-alanine metabolism: 5, 6
- Biotin metabolism: 5, 7
- Unassigned: 5, 5
- Nucleotide salvage pathway: 4, 5
- Drug metabolism: 4, 4
- Galactose metabolism: 4, 5
- Inositol phosphate metabolism: 4, 2
- Benzoate degradation: 3, 5
- Cholesterol metabolism: 3, 4
- ROS detoxification: 3, 6
- Ascorbate and aldarate metabolism: 2, 2
- Oxidative phosphorylation: 2, 5
- tRNA Charging: 2, 2
- Miscellaneous: 2, 4
- Selenoamino acid metabolism: 2, 3
- Squalene and cholesterol synthesis: 2, 3
- Lipopolysaccharide biosynthesis: 2, 4
- Nitrogen metabolism: 2, 1
- Bile acid synthesis: 2, 6
- Glutathione metabolism: 1, 5
- Tetrahydrobiopterin metabolism: 1, 1
- Vitamin A metabolism: 1, 5
- Lipoate metabolism: 1, 2
- Nucleotide sugar metabolism: 1, 1
- Others: 1, 1
- CoA catabolism: 1, 1
- Reactions with no subsystem: 1, 0

Biomass reaction biomass514: 0.0030965 10-Formyltetrahydrofolate + 0.0030965 2-Demethylmenaquinone 8 + 0.0030965 5-Methyltetrahydrofolate + 0.0030965 acyl carrier protein + 0.025011 Peptidoglycan polymer (n subunits) + 0.0030965 Adenosylcobalamin + 0.42793 L-alanine + 0.0030965 S-Adenosyl-L-methionine + 0.2467 L-arginine + 0.20083 L-asparagine + 0.20083 L-aspartate + 40.1102 ATP + 0.0030965 calcium(2+) + 0.0030965 Chloride + 0.010648 cardiolipin (tetraoctadecanoyl, n-C18:0) + 0.010648 cardiolipin (14-methyl-hexadecanoyl, anteiso-C17) + 0.010648 cardiolipin (15-methyl-hexadecanoyl, iso-C17) + 0.0030965 Coenzyme A + 0.0030965 Co2+ + 0.084104 CTP + 0.0030965 Cu2+ + 0.076146 L-cysteine + 0.0092375 dATP + 0.022797 dCTP + 0.022797 dGTP + DNA replication + 0.0092375 dTTP + 0.0030965 Flavin adenine dinucleotide oxidized + 0.0030965 Fe2+ + 0.0030965 Fe3+ + 0.21909 L-glutamine + 0.21909 L-glutamate + 0.50987 Glycine + 0.001806 glycerol teichoic acid (n=45), linked, unsubstituted + 0.001806 glycerol teichoic acid (n=45), linked, D-ala substituted + 0.001806 glycerol teichoic acid (n=45), linked, glucose substituted + 0.0030965 Reduced glutathione + 0.13541 GTP + 35.5403 Water + 0.079264 L-histidine + 0.2418 L-isoleucine + 0.0030965 potassium + 0.37539 L-leucine + 0.28544 L-lysine + 0.1278 L-methionine + 0.0030965 magnesium + 0.0030965 Mn2+ + 0.0030965 Menaquinone 8 + 0.0030965 Nicotinamide adenine dinucleotide + 0.0030965 Nicotinamide adenine dinucleotide phosphate + 0.010648 phosphatidylethanolamine (dioctadecanoyl, n-C18:0) + 0.010648 Phosphatidylethanolamine (14-methyl-hexadecanoyl, anteiso-C17) + 0.010648 Phosphatidylethanolamine (15-methyl-hexadecanoyl, iso-C17) + 0.010648 Phosphatidylglycerol (dioctadecanoyl, n-C18:0) + 0.010648 Phosphatidylglycerol (14-methyl-hexadecanoyl, anteiso-C17) + 0.010648 Phosphatidylglycerol (15-methyl-hexadecanoyl, iso-C17) + 0.15452 L-phenylalanine + 0.0030965 Protoheme + 0.18435 L-proline + Protein biosynthesis + 0.0030965 Putrescine + 0.0030965 Pyridoxal 5-phosphate + 0.0030965 Ubiquinone-8 + 0.0030965 Riboflavin + RNA transcription + 0.17946 L-serine + 0.0030965 Siroheme + 0.0030965 sulfate + 0.0030965 Spermidine + 0.001885 minor teichoic acid (acetylgalactosamine glucose phosphate, n=30) + 0.0030965 5,6,7,8-Tetrahydrofolate + 0.0030965 Thiamine diphosphate + 0.21107 L-threonine + 0.047202 L-tryptophan + 0.12068 L-tyrosine + 0.025011 Undecaprenyl diphosphate + 0.001806 UDP-D-glucuronate + 0.090832 UTP + 0.35223 L-valine + 0.0030965 Zinc => 0.025011 Peptidoglycan polymer (n-1 subunits) + 40 ADP + 0.0030965 apoprotein + Produced biomass + 0.0030965 Cobinamide + 0.0030965 5,6-Dimethylbenzimidazole + 40 proton + 39.9969 hydrogenphosphate + 0.48459 Diphosphate